One subsystem of ecoli_but (nlarusstone/cf_fba), a genome-scale metabolic model of Escherichia coli str. K-12 substr. MG1655: 15 reactions and 15 genes.
The model file names no subsystems; reactions are grouped by the subsystem or pathway that their identifiers have in BiGG, VMH, KEGG or MetaCyc, so a group may be only a fragment of its pathway.

reaction | equation | compartment | EC | gene rule | PMID
homoserine O-succinyltransferase | L-Homoserine + Succinyl-CoA → Coenzyme A + O-Succinyl-L-homoserine | cytoplasm | 2.3.1.46 | metA | -
O-succinylhomoserine lyase (L-cysteine) | L-Cysteine + O-Succinyl-L-homoserine → L-Cystathionine + H+ + Succinate | cytoplasm | 2.5.1.48 | metB | -
cystathionine b-lyase | L-Cystathionine + H2O → L-Homocysteine + Ammonium + Pyruvate | cytoplasm | 4.4.1.8 | malY or metC | -
homocysteine S-methyltransferase | S-Adenosyl-L-methionine + L-Homocysteine → S-Adenosyl-L-homocysteine + H+ + L-Methionine | cytoplasm | 2.1.1, 2.1.1.10 | mmuM | -
S-adenosylhomocysteine nucleosidase | S-Adenosyl-L-homocysteine + H2O → Adenine + S-Ribosyl-L-homocysteine | cytoplasm | 3.2.2.9 | mtn | -
S-ribosylhomocysteine cleavage enzyme | S-Ribosyl-L-homocysteine → 4,5-dihydroxy-2,3-pentanedione + L-Homocysteine | cytoplasm | 4.4.1.21 | luxS | -
4,5-dihydroxy-2,3-pentanedione cyclization (spontaneous) | 4,5-dihydroxy-2,3-pentanedione → (2R,4S)-2-methyl-2,4-dihydroxydihydrofuran-3-one | cytoplasm | - | none (spontaneous) | -
(2R,4S)-2-methyl-2,3,3,4-tetrahydroxytetrahydrofuran synthesis (spontaneous) | H2O + (2R,4S)-2-methyl-2,4-dihydroxydihydrofuran-3-one → (2R,4S)-2-methyl-2,3,3,4-tetrahydroxytetrahydrofuran | cytoplasm | - | none (spontaneous) | -
Homocysteine Methyltransferase | L-Homocysteine + S-Methyl-L-methionine → H+ + 2 L-Methionine | cytoplasm | 2.1.1.10 | mmuM | -
methionine adenosyltransferase | ATP + H2O + L-Methionine → S-Adenosyl-L-methionine + Phosphate + Diphosphate | cytoplasm | 2.5.1.6 | metK | -
methionine oxidation (spontaneous) | Hydrogen peroxide + L-Methionine → H2O + L-Methionine Sulfoxide | cytoplasm | - | none (spontaneous) | -
L-methionine-S-oxide reductase | L-Methionine Sulfoxide + Reduced thioredoxin → H2O + L-Methionine + Oxidized thioredoxin | cytoplasm | 1.8.4.13, 1.8.4.14 | (msrA and trxC) or (msrA and trxA) or (bisC and trxC) or (bisC and trxA) | -
methionine oxidation 2 (spontaneous) | Hydrogen peroxide + L-Methionine → H2O + L-methionine-R-sulfoxide | cytoplasm | - | none (spontaneous) | -
L-methionine-R-sulfoxide reductase | L-methionine-R-sulfoxide + Reduced thioredoxin → H2O + L-Methionine + Oxidized thioredoxin | cytoplasm | 1.8.4.14 | (msrB and trxC) or (msrB and trxA) | -
methionine synthase | 5-Methyltetrahydrofolate + L-Homocysteine → H+ + L-Methionine + 5,6,7,8-Tetrahydrofolate | cytoplasm | 2.1.1.13 | metH or metE | -

Subsystem: Methionine Metabolism